A KEGG organism pathway
Organism: Bradyrhizobium genosp. A (Prokaryotes > Bacteria > Alphaproteobacteria > Bradyrhizobium)
Genes are placed on KEGG's reference pathway by orthology. The organism may not use every step.
Only part of this genome's gene assignments is listed here.

## Reactions
* Sulfate => Adenylyl sulfate. ATP + Sulfate <=> Diphosphate + Adenylyl sulfate (R00529, EC 2.7.7.4). Catalysed by bifunctional enzyme CysN/CysC: cysN (ACP2YP_27805), cysN (ACP2YP_34605), cysC (ACP2YP_35795); sulfate adenylyltransferase subunit 2: cysD (ACP2YP_27800), cysD (ACP2YP_34600), cysD (ACP2YP_35790).
* (2S,4S)-4-Hydroxy-2,3,4,5-tetrahydrodipicolinate => 2,3,4,5-Tetrahydrodipicolinate. 2,3,4,5-Tetrahydrodipicolinate + NAD+ + H2O <=> (2S,4S)-4-Hydroxy-2,3,4,5-tetrahydrodipicolinate + NADH + H+ (R04198, EC 1.17.1.8). Catalysed by 4-hydroxy-tetrahydrodipicolinate reductase: dapB (ACP2YP_01135).
* (2S,4S)-4-Hydroxy-2,3,4,5-tetrahydrodipicolinate => 2,3,4,5-Tetrahydrodipicolinate. 2,3,4,5-Tetrahydrodipicolinate + NADP+ + H2O <=> (2S,4S)-4-Hydroxy-2,3,4,5-tetrahydrodipicolinate + NADPH + H+ (R04199, EC 1.17.1.8). Catalysed by 4-hydroxy-tetrahydrodipicolinate reductase: dapB.

## Other genes on the map
* ACP2YP_20930: aspartate-semialdehyde dehydrogenase [K00133; EC 1.2.1.11]

This pathway is Monobactam biosynthesis - Bradyrhizobium genosp. A.
KEGG pathway bgea00261
Class: Metabolism > Biosynthesis of other secondary metabolites
